NAD metabolism in Fusobacterium nucleatum
Subsystem of Fusobacterium nucleatum subsp. vincentii 4_1_13 (gabrielatof/MCF7-Fn-MetabolicModel), a genome-scale metabolic model of Fusobacterium nucleatum. It holds 17 reactions and 9 genes.

reaction | equation | compartment | EC | gene rule | PMID
ASPO1: L-aspartate oxidase | L-aspartate(1-) + H2O + O2 → Hydrogen peroxide + Ammonium + Oxaloacetate | cytoplasm | 1.4.3.16, 1.4.3.2 | 469606.3.peg.1995 | -
ASPO5: L-aspartate oxidase | L-aspartate(1-) + Fumarate → H+ + Iminoaspartate + Succinate | cytoplasm | 1.5.99 | - | -
QULNS: quinolinate synthase | Dihydroxyacetone phosphate + Iminoaspartate → 2 H2O + phosphate + quinolinate(2-) | cytoplasm | 2.5.1.72 | 469606.3.peg.1996 | -
NNDPR: Nicotinate-Nucleotide Diphosphorylase (Carboxylating) | 2 H+ + 5-Phospho-alpha-D-ribose 1-diphosphate + quinolinate(2-) → CO2 + Nicotinate D-ribonucleotide + Diphosphate | cytoplasm | 2.4.2.19 | 469606.3.peg.1994 | -
NNATr: Nicotinate-Nucleotide Adenylyltransferase | ATP + H+ + Nicotinate D-ribonucleotide → Deamino-NAD+ + Diphosphate | cytoplasm | 2.7.7.1, 2.7.7.18 | 469606.3.peg.1526 | -
NADS1: NAD synthase (nh3) | ATP + Deamino-NAD+ + Ammonium → AMP + H+ + NAD+ + Diphosphate | cytoplasm | 6.3.1.5, 6.3.5.1 | 469606.3.peg.263 | -
NADS2: NAD Synthase (Glutamine-Hydrolysing) | ATP + Deamino-NAD+ + L-glutamine + H2O → AMP + L-glutamate(1-) + H+ + NAD+ + Diphosphate | cytoplasm | 6.3.5.1 | - | -
NNDMBRT: Nicotinate-nucleotide dimethylbenzimidazole phosphoribosyltransferase | 5,6-Dimethylbenzimidazole + Nicotinate D-ribonucleotide → N1-(5-Phospho-alpha-D-ribosyl)-5,6-dimethylbenzimidazole + H+ + Nicotinate | cytoplasm | 2.4.2.21 | 469606.3.peg.1323 | -
NAPRT: NAPRTase | H+ + Nicotinate + 5-Phospho-alpha-D-ribose 1-diphosphate → Nicotinate D-ribonucleotide + Diphosphate | cytoplasm | 2.4.2.11 | 469606.3.peg.443 | -
NP1_r: nucleotide phosphatase | H+ + Nicotinate + alpha-D-Ribose 1-phosphate ⇌ Nicotinate D-ribonucleoside + phosphate | cytoplasm | 2.4.2.1 | 469606.3.peg.2 | -
ASPO6: L-aspartate oxidase | L-aspartate(1-) + O2 → Hydrogen peroxide + H+ + Iminoaspartate | cytoplasm | 1.4.3.16 | 469606.3.peg.1995 | -
ASPO7: L-aspartate oxidase | L-aspartate(1-) + FMN → Reduced FMN + H+ + Iminoaspartate | cytoplasm | - | 469606.3.peg.1995 | -
NADK: NAD Kinase | ATP + NAD+ → ADP + H+ + NADP+ | cytoplasm | 2.7.1.23 | 469606.3.peg.588 | -
NADK2: NAD kinase (dTTP) | dTTP + NAD+ → dTDP + H+ + NADP+ | cytoplasm | 2.7.1.23 | 469606.3.peg.588 | -
NADN: NAD Nucleosidase | H2O + NAD+ → ADPribose + H+ + Nicotinamide | cytoplasm | 3.2.2.5, 3.2.2.6, 3.5.1.- | - | -
NNAM: nicotinamidase | H2O + Nicotinamide → Nicotinate + Ammonium | cytoplasm | 3.5.1.19 | - | -
PNP: Purine-Nucleoside Phosphorylase | phosphate + N-Ribosylnicotinamide ⇌ H+ + Nicotinamide + alpha-D-Ribose 1-phosphate | cytoplasm | 2.4.2, 2.4.2.1 | 469606.3.peg.2 | -